One subsystem of PS_utrecht_gapfilled_RCH2-glucose (NJPBioInfoProjects/bf768_final_project_psimiae_database), a genome-scale metabolic model of an organism or community that the file does not name: 7 reactions.
The model file names no subsystems; reactions are grouped by the subsystem or pathway that their identifiers have in BiGG, VMH, KEGG or MetaCyc, so a group may be only a fragment of its pathway.

- D-Erythrose4-phosphate + D-fructose-6-phosphate -> Sedoheptulose7-phosphate + Glyceraldehyde3-phosphate in the cytosol. sedoheptulose-7-phosphate:D-glyceraldehyde-3-phosphate glyceronetransferase (EC 2.2.1.2), no gene assigned.
- Acetaldehyde + Glyceraldehyde3-phosphate -> deoxyribose-5-phosphate in the cytosol. 2-deoxy-D-ribose-5-phosphate acetaldehyde-lyase (D-glyceraldehyde-3-phosphate-forming) (EC 4.1.2.4), no gene assigned.
- deoxyribose-5-phosphate -> deoxyribose-1-phosphate in the cytosol. 2-Deoxy-D-ribose 1-phosphate 1,5-phosphomutase (EC 5.4.2.7), no gene assigned.
- Sedoheptulose7-phosphate + Glyceraldehyde3-phosphate -> D-Xylulose5-phosphate + ribose-5-phosphate in the cytosol. Sedoheptulose-7-phosphate:D-glyceraldehyde-3-phosphate glycolaldehyde transferase (EC 2.2.1.1), no gene assigned.
- D-Xylulose5-phosphate -> D-Ribulose5-phosphate in the cytosol. D-Ribulose-5-phosphate 3-epimerase (EC 5.1.3.1), no gene assigned.
- D-Ribulose5-phosphate -> ribose-5-phosphate in the cytosol. D-ribose-5-phosphate aldose-ketose-isomerase (EC 5.3.1.6), no gene assigned.
- Ribose 1,5-bisphosphate + ATP -> PRPP + H+ + ADP in the cytosol. ATP:ribose-1,5-bisphosphate phosphotransferase (EC 2.7.4.23), no gene assigned.

Subsystem: Pentose phosphate pathway